One subsystem of PlantCoreMetabolism v2.1.0 (corihart/Thesis_code), a genome-scale metabolic model of an organism or community that the file does not name: 3 reactions.

1. RXN0-5224:NIL, EC 4.2.1.1
   CARBON-DIOXIDE + H2O ⇌ H2CO3 + H+  (cytoplasm)

2. RXN0-5224:NIL, EC 4.2.1.1
   CARBON-DIOXIDE + H2O ⇌ H2CO3 + H+  (plastid)

3. RXN0-5224:NIL, EC 4.2.1.1
   H2O + CARBON-DIOXIDE ⇌ H2CO3 + H+  (mitochondrion)

Subsystem: cyanatedegradation